Thiamine metabolism in Escherichia coli KTE132
Subsystem of AGORA2 Escherichia coli KTE132, a genome-scale metabolic model of Escherichia coli KTE132, version 2.01. It holds 15 reactions and 22 genes.

- 5-amino-1-(5-phospho-D-ribosyl)imidazole + H2O -> 4-Amino-5-hydroxymethyl-2-methylpyrimidine + glycolaldehyde + 0.5 O2 + phosphate in the cytosol. 4-amino-5-hydroxymethyl-2-methylpyrimidine synthetase, encoded by A1YI_RS23860.
- 4-Amino-5-hydroxymethyl-2-methylpyrimidine + ATP -> 4-Amino-2-methyl-5-phosphomethylpyrimidine + ADP + H+ in the cytosol. hydroxymethylpyrimidine kinase (ATP) (EC 2.7.1.49), encoded by A1YI_RS10105.
- 4-Amino-2-methyl-5-phosphomethylpyrimidine + ATP -> 2-Methyl-4-amino-5-hydroxymethylpyrimidine diphosphate + ADP in the cytosol. phosphomethylpyrimidine kinase (EC 2.7.4.7), encoded by 1182716.3.2950_18.peg.
- 2-Methyl-4-amino-5-hydroxymethylpyrimidine diphosphate + 4-Methyl-5-(2-phosphoethyl)-thiazole + H+ -> Diphosphate + Thiamin monophosphate in the cytosol. thiamine-phosphate diphosphorylase (EC 2.5.1.3), encoded by A1YI_RS23865.
- H2O + Thiamin monophosphate -> phosphate + Thiamin in the cytosol. Thiamin Phosphatase (EC 3.1.3.1, 3.1.3.100, 3.1.3.2), encoded by WP_001336489.1.
- ATP + Thiamin -> ADP + H+ + Thiamin monophosphate in the cytosol. thiamine kinase (EC 2.7.1.89), encoded by A1YI_RS15945 or WP_001116592.1.
- ATP + Thiamin monophosphate -> ADP + Thiamine diphosphate in the cytosol. thiamine-phosphate kinase (EC 2.7.4.16), encoded by WP_000742109.1 or A1YI_RS19555.
- 2-Methyl-4-amino-5-hydroxymethylpyrimidine diphosphate + 4-Methyl-5-[2-(phosphonooxy)ethyl]-1,3-thiazole-2-carboxylate + 2 H+ <-> CO2 + Diphosphate + Thiamin monophosphate in the cytosol. Thiamine-phosphate diphosphorylase, encoded by 1182716.3.20_5.peg.
- H2O + Thiamin -> 4-Amino-5-hydroxymethyl-2-methylpyrimidine + 4-Methyl-5-(2-hydroxyethyl)-thiazole + H+ in the cytosol. thiaminase (EC 3.5.99.2), encoded by WP_001237083.1 or A1YI_RS18420 or WP_000766900.1.
- 4-Methyl-5-(2-hydroxyethyl)-thiazole + ATP -> 4-Methyl-5-(2-phosphoethyl)-thiazole + ADP + H+ in the cytosol. hydroxyethylthiazole kinase (EC 2.7.1.50), encoded by A1YI_RS10100 or WP_001195564.1.
- 5-amino-1-(5-phospho-D-ribosyl)imidazole + H2O + NAD+ -> 4-Amino-2-methyl-5-phosphomethylpyrimidine + 2 Formate + 3 H+ + NADH in the cytosol. 4-amino-2-methyl-5-phosphomethylpyrimidine synthetase, no gene assigned.
- 5-amino-1-(5-phospho-D-ribosyl)imidazole + S-Adenosyl-L-methionine -> 4-Amino-2-methyl-5-phosphomethylpyrimidine + carbon monoxide + 5-Deoxyadenosine + Formate + 2 H+ + L-methionine in the cytosol. 4-amino-2-methyl-5-phosphomethylpyrimidine synthetase, encoded by 1182716.3.21_16.peg.
- Adenylyl-[ThiS protein] + S-sulfanylcysteine-[IscS protein] + NADPH <-> AMP + HS-[IscS protein] + NADP+ + Thiocarboxy-[ThiS protein] in the cytosol. tRNA uracil 4-sulfurtransferase, encoded by 1182716.3.962_15.peg.
- 1-deoxy-D-xylulose 5-phosphate + Iminoglycine + Thiocarboxy-[ThiS protein] <-> 2-[(2R,5Z)-2-Carboxy-4-methylthiazol-5(2H)-ylidene]ethyl phosphate + 2 H2O + H+ + [ThiS protein] in the cytosol. Thiazole synthase, encoded by 1182716.3.17.peg.
- ATP + L-cysteine + 1-deoxy-D-xylulose 5-phosphate + L-tyrosine -> 4-Hydroxy-benzyl alcohol + 4-Methyl-5-(2-phosphoethyl)-thiazole + L-alanine + AMP + CO2 + H2O + H+ + Diphosphate in the cytosol. thiazole phosphate synthesis, encoded by unknown gene and A1YI_RS23870 and unknown gene and WP_000577988.1 and A1YI_RS23875 and A1YI_RS23880.